1316411.3 (emmamglass/PATHGENN): Thiamine metabolism
Organism: Streptococcus sp. HSISS2
7 reactions and 3 genes.
The model file names no subsystems; reactions are grouped by the subsystem or pathway that their identifiers have in BiGG, VMH, KEGG or MetaCyc, so a group may be only a fragment of its pathway.
The model names genes by KEGG entries, such as psuu:Psuf_007680. These are probably homologs, not this organism's own genes.

1. ATP:4-amino-2-methyl-5-phosphomethylpyrimidine phosphotransferase, EC 2.7.4.7
   4-Amino-5-phosphomethyl-2-methylpyrimidine + ATP -> 4-Amino-2-methyl-5-diphosphomethylpyrimidine + ADP  (cytosol)

2. 2-Methyl-4-Amino-5-Hydroxymethylpyrimidine-Diphosphate:4-Methyl-5-(2-Phosphoethyl)-Thiazole 2-Methyl-4-Aminopyridine-5-Methenyltransferase, EC 2.5.1.3
   4-Methyl-5--2-phosphoethyl-thiazole + 4-Amino-2-methyl-5-diphosphomethylpyrimidine + H+ -> PPi + Thiamine phosphate  (cytosol)

3. Rxnqt-4191.D, EC 3.1.3.-, 3.1.3.100, 3.1.3.2
   Thiamine phosphate + H2O -> Thiamin + Phosphate + H+  (cytosol)
   Genes: psuu:Psuf_007680 or stj:SALIVA_1861

4. Thiamine Pyrophosphokinase, EC 2.7.6.2
   ATP + Thiamin <-> AMP + TPP + H+  (cytosol)
   Genes: stn:STND_1732

5. Thiamin Diphosphate Phosphohydrolase, EC 3.6.1.15
   H2O + TPP <-> Phosphate + H+ + Thiamine phosphate  (cytosol)
   Genes: psuu:Psuf_007680 or stj:SALIVA_1861

6. Thiamin Monophosphate Phosphohydrolase, EC 3.1.3.-, 3.1.3.100, 3.1.3.2
   Phosphate + H+ + Thiamin -> H2O + Thiamine phosphate  (cytosol)

7. 1-Deoxy-D-xylulose-5-phosphate pyruvate-lyase (carboxylating), EC 2.2.1.7
   Pyruvate + H+ + Glyceraldehyde3-phosphate -> 1-deoxy-D-xylulose5-phosphate + CO2  (cytosol)